One subsystem of AGORA2 Enterococcus faecalis X98, a genome-scale metabolic model of Enterococcus faecalis X98, version 2.01: 5 reactions and 10 genes.

- H2O + O-Acylcarnitine <-> R total + L-Carnitine + H+ in the cytosol. O-Acylcarnitine acylhydrolase, encoded by EFOG_RS14275 or WP_002355326.1.
- Acetyl-CoA + ATP + Bicarbonate -> ADP + H+ + Malonyl-CoA + phosphate in the cytosol. Acetyl Coenzyme A Carboxylase (EC 6.4.1.2), encoded by EFOG_RS09400.
- acyl carrier protein + Malonyl-CoA <-> CoA + Malonyl-[acyl-carrier protein] in the cytosol. Malonyl Coenzyme A-Acp Transacylase (EC 2.3.1.85), encoded by EFOG_RS10595 or WP_002378665.1.
- acyl carrier protein + Acetyl-CoA <-> Acetyl-ACP + CoA in the cytosol. Acetyl Coenzyme A Acp Transacylase (EC 2.3.1.38), encoded by (EFOG_RS10605 or EFOG_RS05895) and EFOG_RS10580.
- O2 + Palmitoyl-CoA (n-C16:0CoA) + All-trans-Retinol -> Retinyl Palmitate + CoA + H2O in the cytosol. Palmitoyl-CoA:retinol O-acyltransferase, encoded by WP_002355836.1 or EFOG_RS08680.

Genes: EFOG_RS14275, WP_002355326.1, EFOG_RS09400, EFOG_RS10605, EFOG_RS05895, EFOG_RS10580, EFOG_RS10595, WP_002378665.1, WP_002355836.1, EFOG_RS08680

Subsystem: Fatty acid oxidation